AGORA2 Ruminococcaceae nov ERR1022313: Lysine metabolism
Organism: Ruminococcaceae nov ERR1022313
5 reactions and 9 genes.

- LL-2,6-Diaminoheptanedioate + 2-Oxoglutarate <=> L-glutamate + H2O + H+ + 2,3,4,5-Tetrahydrodipicolinate in the cytosol. L,L-diaminopimelate aminotransferase (EC 2.6.1.83), encoded by ERR1022313.contigs.RAST.CDS.5711 or ERR1022313.contigs.RAST.CDS.4116.
- LL-2,6-Diaminoheptanedioate <=> meso-2,6-Diaminoheptanedioate in the cytosol. diaminopimelate epimerase (EC 5.1.1.7), encoded by ERR1022313.contigs.RAST.CDS.5712.
- meso-2,6-Diaminoheptanedioate + H+ => CO2 + L-lysine in the cytosol. diaminopimelate decarboxylase (EC 4.1.1.20), encoded by ERR1022313.contigs.RAST.CDS.1020 or ERR1022313.contigs.RAST.CDS.4146.
- H+ + L-lysine => 1,5-Diaminopentane + CO2 in the cytosol. lysine decarboxylase (EC 4.1.1.18), encoded by ERR1022313.contigs.RAST.CDS.1739 or ERR1022313.contigs.RAST.CDS.4739 or ERR1022313.contigs.RAST.CDS.3294 or ERR1022313.contigs.RAST.CDS.1837.
- L-2-Amino-6-oxopimelate => H2O + H+ + 2,3,4,5-Tetrahydrodipicolinate in the cytosol. L-2-Amino-6-oxopimelate conversion to 2,3,4,5-Tetrahydrodipicolinate (spontaneous), no gene assigned.

Genes: ERR1022313.contigs.RAST.CDS.5711, ERR1022313.contigs.RAST.CDS.4116, ERR1022313.contigs.RAST.CDS.1020, ERR1022313.contigs.RAST.CDS.4146, ERR1022313.contigs.RAST.CDS.5712, ERR1022313.contigs.RAST.CDS.1739, ERR1022313.contigs.RAST.CDS.4739, ERR1022313.contigs.RAST.CDS.3294, ERR1022313.contigs.RAST.CDS.1837